Lactobacillus plantarum strain Nizo2264 (Tjmoutinho/Lactobacillus): Amino sugar and nucleotide sugar metabolism
Organism: Lactiplantibacillus plantarum
16 reactions and 20 genes.
The model file names no subsystems; reactions are grouped by the subsystem or pathway that their identifiers have in BiGG, VMH, KEGG or MetaCyc, so a group may be only a fragment of its pathway.

reaction | equation | compartment | EC | gene rule | PMID
N-Acetylneuraminate pyruvate-lyase (N-acetyl-D-mannosamine-forming) | Neu5Ac <=> Pyruvate + N-Acetyl-D-mannosamine | cytosol | 2.7.1.59, 4.1.3.3, 4.2.1.66 | 1590_._238_._peg_._1477 or 1590_._238_._peg_._1477 | -
ATP:N-acyl-D-mannosamine 6-phosphotransferase | ATP + N-Acetyl-D-mannosamine <=> ADP + H+ + N-Acetylmannosamine 6-phosphate | cytosol | 2.7.1.60 | 1590_._238_._peg_._1440 or 1590_._238_._peg_._1478 or 1590_._238_._peg_._1715 | -
N-Acetyl-D-glucosamine 6-phosphate 2-epimerase | N-Acetyl-D-glucosamine 6-phosphate <=> N-Acetylmannosamine 6-phosphate | cytosol | 5.1.3.9 | 1590_._238_._peg_._1476 | -
ATP:L-arabinose 1-phosphotransferase | ATP + L-Arabinose <=> ADP + H+ + beta-L-Arabinose 1-phosphate | cytosol | 2.7.1.46 | 1590_._238_._peg_._1468 | -
CDP-3,6-dideoxy-D-glucose 2-epimerase | CDPparatose <=> CDPtyvelose | cytosol | 5.1.3.10 | 1590_._238_._peg_._538 | -
N-Acetyl-D-glucosamine-6-phosphate amidohydrolase | H2O + N-Acetyl-D-glucosamine 6-phosphate <=> Acetate + D-Glucosamine phosphate | cytosol | 3.5.1.25 | 1590_._238_._peg_._559 | -
D-glucosamine-6-phosphate aminohydrolase (ketol isomerizing) | H2O + D-Glucosamine phosphate => NH3 + D-fructose-6-phosphate | cytosol | 3.5.99.6 | 1590_._238_._peg_._2755 | -
D-Glucosamine 1-phosphate 1,6-phosphomutase | D-Glucosamine1-phosphate <=> D-Glucosamine phosphate | cytosol | 5.4.2.10 | 1590_._238_._peg_._2922 | -
UDP-N-acetylmuramate:NADP+ oxidoreductase | NADP + UDP-MurNAc <=> NADPH + H+ + UDP-N-acetylglucosamine enolpyruvate | cytosol | 1.1.1.158, 1.3.1.98 | 1590_._238_._peg_._2928 | -
Phosphoenolpyruvate:UDP-N-acetyl-D-glucosamine 1-carboxyvinyl-transferase | UDP-N-acetylglucosamine + Phosphoenolpyruvate <=> Phosphate + UDP-N-acetylglucosamine enolpyruvate | cytosol | 2.5.1.7 | 1590_._238_._peg_._2517 or 1590_._238_._peg_._752 | -
Acetyl-CoA:D-glucosamine-1-phosphate N-acetyltransferase | Acetyl-CoA + D-Glucosamine1-phosphate => CoA + H+ + N-Acetyl-D-glucosamine1-phosphate | cytosol | 2.3.1.157 | 1590_._238_._peg_._2534 and 1590_._238_._peg_._2534 | -
UTP:N-acetyl-alpha-D-glucosamine-1-phosphate uridylyltransferase | UTP + N-Acetyl-D-glucosamine1-phosphate <=> PPi + UDP-N-acetylglucosamine | cytosol | 2.7.7.23 | (1590_._238_._peg_._2534 and 1590_._238_._peg_._2534) or 1590_._238_._peg_._1374 | -
UDP-N-acetyl-D-glucosamine 2-epimerase | H2O + UDP-N-acetylglucosamine => UDP + N-Acetyl-D-mannosamine | cytosol | 3.2.1.183, 5.1.3.14 | 1590_._238_._peg_._538 | -
UDP-N-acetyl-D-glucosamine 4-epimerase | UDP-N-acetylglucosamine <=> UDP-N-acetyl-D-galactosamine | cytosol | 5.1.3.2, 5.1.3.7 | 1590_._238_._peg_._1542 or 1590_._238_._peg_._335 or 1590_._238_._peg_._513 or 1590_._238_._peg_._632 | -
UDP-N-acetyl-D-glucosamine 2-epimerase | UDP-N-acetylglucosamine <=> UDP-N-acetyl-D-mannosamine | cytosol | 5.1.3.14 | 1590_._238_._peg_._538 | -
ATP:D-galacturonate 1-phosphotransferase | ATP + D-Galacturonate <=> ADP + H+ + D-Galacturonate 1-phosphate | cytosol | 2.7.1.44 | 1590_._238_._peg_._1143 | -